arg_ana (SBRG/MetPath): Glycine and Serine Metabolism
Organism: Escherichia coli str. K-12 substr. MG1655
14 reactions and 15 genes.

reaction | equation | compartment | EC | gene rule | PMID
D-serine dehydrogenase | NADP+ + D-Serine <-> 2-Aminomalonate semialdehyde + H+ + NADPH | cytosol | - | ydfG [b1539] | -
L-serine dehydrogenase | NADP+ + L-Serine <-> 2-Aminomalonate semialdehyde + H+ + NADPH | cytosol | 1.1.1.276 | ydfG [b1539] | -
Glycerate kinase | ATP + (R)-Glycerate -> D-Glycerate 2-phosphate + ADP + H+ | cytosol | 2.7.1.165, 2.7.1.31 | garK [b3124] | -
N-methyltryptophan oxidase | N-Methyltryptophan + H2O + O2 -> Formaldehyde + Hydrogen peroxide + L-Tryptophan | cytosol | 1.5.3.2 | solA [b1059] | -
Phosphoglycerate dehydrogenase | 3-Phospho-D-glycerate + NAD+ -> 3-Phosphohydroxypyruvate + H+ + NADH | cytosol | 1.1.1.95 | serA [b2913] | -
Phosphoserine transaminase | 3-Phosphohydroxypyruvate + L-Glutamate -> 2-Oxoglutarate + O-Phospho-L-serine | cytosol | 2.6.1.52 | serC [b0907] | -
Phosphoserine phosphatase (L-serine) | H2O + O-Phospho-L-serine -> Phosphate + L-Serine | cytosol | 3.1.3.3 | serB [b4388] | -
Glycine hydroxymethyltransferase, reversible | L-Serine + 5,6,7,8-Tetrahydrofolate <-> Glycine + H2O + 5,10-Methylenetetrahydrofolate | cytosol | 2.1.2.1 | glyA [b2551] | -
Glycine C-acetyltransferase | Acetyl-CoA + Glycine <-> L-2-Amino-3-oxobutanoate + CoA | cytosol | 2.3.1.29, 2.3.1.37 | kbl [b3617] | -
L-serine deaminase | L-Serine -> Ammonium + Pyruvate | cytosol | 4.3.1.15, 4.3.1.17, 4.3.1.19 | tdcG [b4471] or sdaA [b1814] or sdaB [b2797] or tnaA [b3708] | -
Phospho-L-serine phosphatase (periplasmic) | H2O + O-Phospho-L-serine -> Phosphate + L-Serine | periplasm | 3.1.3.3 | aphA [b4055] | -
Sarcosine oxidase | H2O + O2 + Sarcosine -> Formaldehyde + Glycine + Hydrogen peroxide | cytosol | 1.5.3.1 | solA [b1059] | -
D-serine deaminase | D-Serine -> Ammonium + Pyruvate | cytosol | 4.3.1.18 | dsdA [b2366] | -
L-threonine dehydrogenase | NAD+ + L-Threonine -> L-2-Amino-3-oxobutanoate + H+ + NADH | cytosol | 1.1.1.103 | tdh [b3616] | -

Genes: ydfG, glyA, kbl, garK, solA, serA, serC, serB, aphA, dsdA, tdcG, sdaA, sdaB, tnaA, tdh